Metabolic pathways - Megamonas funiformis (part 1 of 5)
KEGG pathway mfun01100
Organism: Megamonas funiformis (Prokaryotes > Bacteria > other Bacillota > Megamonas)
Projected from a reference pathway through KEGG orthologs, so not all of it need apply to this organism.
Class: Pathway map

Fatty acid biosynthesis, elongation (module M00083, complete in this genome)
1. Acetyl-[acyl-carrier protein] + Malonyl-[acyl-carrier protein] <=> Acetoacetyl-[acp]. Acetyl-[acyl-carrier protein] + Malonyl-[acyl-carrier protein] <=> Acetoacetyl-[acp] + CO2 + Acyl-carrier protein (R04355, EC 2.3.1.179). Catalysed by 3-oxoacyl-[acyl-carrier-protein] synthase II: fabF (GXM21_03115).
2. Acetoacetyl-[acp] <=> (3R)-3-Hydroxybutanoyl-[acyl-carrier protein]. (3R)-3-Hydroxybutanoyl-[acyl-carrier protein] + NADP+ <=> Acetoacetyl-[acp] + NADPH + H+ (R04533, EC 1.1.1.100). Catalysed by 3-oxoacyl-[acyl-carrier protein] reductase: fabG (GXM21_03100).
3. (3R)-3-Hydroxybutanoyl-[acyl-carrier protein] <=> But-2-enoyl-[acyl-carrier protein]. (3R)-3-Hydroxybutanoyl-[acyl-carrier protein] <=> But-2-enoyl-[acyl-carrier protein] + H2O (R04428, EC 4.2.1.59). Catalysed by 3-hydroxyacyl-[acyl-carrier-protein] dehydratase: fabZ (GXM21_10550).
4. But-2-enoyl-[acyl-carrier protein] <=> Butyryl-[acp]. Butyryl-[acp] + NAD+ <=> But-2-enoyl-[acyl-carrier protein] + NADH + H+ (R04429, EC 1.3.1.9). Catalysed by enoyl-[acyl-carrier protein] reductase / trans-2-enoyl-CoA reductase (NAD+): GXM21_06295; enoyl-[acyl-carrier protein] reductase II: fabK (GXM21_03090), GXM21_08940.
5. Butyryl-[acp] + Malonyl-[acyl-carrier protein] <=> 3-Oxohexanoyl-[acp]. Butyryl-[acp] + Malonyl-[acyl-carrier protein] <=> 3-Oxohexanoyl-[acp] + CO2 + Acyl-carrier protein (R04952, EC 2.3.1.179). Catalysed by 3-oxoacyl-[acyl-carrier-protein] synthase II: fabF.
6. 3-Oxohexanoyl-[acp] <=> (3R)-3-Hydroxyhexanoyl-[acyl-carrier protein]. (3R)-3-Hydroxyhexanoyl-[acyl-carrier protein] + NADP+ <=> 3-Oxohexanoyl-[acp] + NADPH + H+ (R04953, EC 1.1.1.100). Catalysed by 3-oxoacyl-[acyl-carrier protein] reductase: fabG.
7. (3R)-3-Hydroxyhexanoyl-[acyl-carrier protein] <=> trans-Hex-2-enoyl-[acp]. (3R)-3-Hydroxyhexanoyl-[acyl-carrier protein] <=> trans-Hex-2-enoyl-[acp] + H2O (R04954, EC 4.2.1.59). Catalysed by 3-hydroxyacyl-[acyl-carrier-protein] dehydratase: fabZ.
8. trans-Hex-2-enoyl-[acp] <=> Hexanoyl-[acp]. Hexanoyl-[acp] + NAD+ <=> trans-Hex-2-enoyl-[acp] + NADH + H+ (R04955, EC 1.3.1.9). Catalysed by enoyl-[acyl-carrier protein] reductase / trans-2-enoyl-CoA reductase (NAD+): GXM21_06295; enoyl-[acyl-carrier protein] reductase II: fabK, GXM21_08940.
9. Hexanoyl-[acp] + Malonyl-[acyl-carrier protein] <=> 3-Oxooctanoyl-[acp]. Hexanoyl-[acp] + Malonyl-[acyl-carrier protein] <=> 3-Oxooctanoyl-[acp] + CO2 + Acyl-carrier protein (R04957, EC 2.3.1.179). Catalysed by 3-oxoacyl-[acyl-carrier-protein] synthase II: fabF.
10. 3-Oxooctanoyl-[acp] <=> (3R)-3-Hydroxyoctanoyl-[acyl-carrier protein]. (3R)-3-Hydroxyoctanoyl-[acyl-carrier protein] + NADP+ <=> 3-Oxooctanoyl-[acp] + NADPH + H+ (R04536, EC 1.1.1.100). Catalysed by 3-oxoacyl-[acyl-carrier protein] reductase: fabG.
11. (3R)-3-Hydroxyoctanoyl-[acyl-carrier protein] <=> trans-Oct-2-enoyl-[acp]. (3R)-3-Hydroxyoctanoyl-[acyl-carrier protein] <=> trans-Oct-2-enoyl-[acp] + H2O (R04537, EC 4.2.1.59). Catalysed by 3-hydroxyacyl-[acyl-carrier-protein] dehydratase: fabZ.
12. trans-Oct-2-enoyl-[acp] <=> Octanoyl-[acp]. Octanoyl-[acp] + NAD+ <=> trans-Oct-2-enoyl-[acp] + NADH + H+ (R04958, EC 1.3.1.9). Catalysed by enoyl-[acyl-carrier protein] reductase / trans-2-enoyl-CoA reductase (NAD+): GXM21_06295; enoyl-[acyl-carrier protein] reductase II: fabK, GXM21_08940.
13. Octanoyl-[acp] + Malonyl-[acyl-carrier protein] <=> 3-Oxodecanoyl-[acp]. Octanoyl-[acp] + Malonyl-[acyl-carrier protein] <=> 3-Oxodecanoyl-[acp] + CO2 + Acyl-carrier protein (R04960, EC 2.3.1.179). Catalysed by 3-oxoacyl-[acyl-carrier-protein] synthase II: fabF.
14. 3-Oxodecanoyl-[acp] <=> (3R)-3-Hydroxydecanoyl-[acyl-carrier protein]. (3R)-3-Hydroxydecanoyl-[acyl-carrier protein] + NADP+ <=> 3-Oxodecanoyl-[acp] + NADPH (R04534, EC 1.1.1.100). Catalysed by 3-oxoacyl-[acyl-carrier protein] reductase: fabG.
15. (3R)-3-Hydroxydecanoyl-[acyl-carrier protein] <=> trans-Dec-2-enoyl-[acp]. (3R)-3-Hydroxydecanoyl-[acyl-carrier protein] <=> trans-Dec-2-enoyl-[acp] + H2O (R04535, EC 4.2.1.59). Catalysed by 3-hydroxyacyl-[acyl-carrier-protein] dehydratase: fabZ.
16. trans-Dec-2-enoyl-[acp] <=> Decanoyl-[acp]. Decanoyl-[acp] + NAD+ <=> trans-Dec-2-enoyl-[acp] + NADH + H+ (R04961, EC 1.3.1.9). Catalysed by enoyl-[acyl-carrier protein] reductase / trans-2-enoyl-CoA reductase (NAD+): GXM21_06295; enoyl-[acyl-carrier protein] reductase II: fabK, GXM21_08940.
17. Decanoyl-[acp] + Malonyl-[acyl-carrier protein] <=> 3-Oxododecanoyl-[acp]. Decanoyl-[acp] + Malonyl-[acyl-carrier protein] <=> 3-Oxododecanoyl-[acp] + CO2 + Acyl-carrier protein (R04963, EC 2.3.1.179). Catalysed by 3-oxoacyl-[acyl-carrier-protein] synthase II: fabF.
18. 3-Oxododecanoyl-[acp] <=> (3R)-3-Hydroxydodecanoyl-[acyl-carrier protein]. (3R)-3-Hydroxydodecanoyl-[acyl-carrier protein] + NADP+ <=> 3-Oxododecanoyl-[acp] + NADPH + H+ (R04964, EC 1.1.1.100). Catalysed by 3-oxoacyl-[acyl-carrier protein] reductase: fabG.
19. (3R)-3-Hydroxydodecanoyl-[acyl-carrier protein] <=> trans-Dodec-2-enoyl-[acp]. (3R)-3-Hydroxydodecanoyl-[acyl-carrier protein] <=> trans-Dodec-2-enoyl-[acp] + H2O (R04965, EC 4.2.1.59). Catalysed by 3-hydroxyacyl-[acyl-carrier-protein] dehydratase: fabZ.
20. trans-Dodec-2-enoyl-[acp] <=> Dodecanoyl-[acyl-carrier protein]. Dodecanoyl-[acyl-carrier protein] + NAD+ <=> trans-Dodec-2-enoyl-[acp] + NADH + H+ (R04724, EC 1.3.1.9). Catalysed by enoyl-[acyl-carrier protein] reductase / trans-2-enoyl-CoA reductase (NAD+): GXM21_06295; enoyl-[acyl-carrier protein] reductase II: fabK, GXM21_08940.
21. Dodecanoyl-[acyl-carrier protein] + Malonyl-[acyl-carrier protein] <=> 3-Oxotetradecanoyl-[acp]. Dodecanoyl-[acyl-carrier protein] + Malonyl-[acyl-carrier protein] <=> 3-Oxotetradecanoyl-[acp] + CO2 + Acyl-carrier protein (R04726, EC 2.3.1.179). Catalysed by 3-oxoacyl-[acyl-carrier-protein] synthase II: fabF.
22. 3-Oxotetradecanoyl-[acp] <=> (3R)-3-Hydroxytetradecanoyl-[acyl-carrier protein]. (3R)-3-Hydroxytetradecanoyl-[acyl-carrier protein] + NADP+ <=> 3-Oxotetradecanoyl-[acp] + NADPH + H+ (R04566, EC 1.1.1.100). Catalysed by 3-oxoacyl-[acyl-carrier protein] reductase: fabG.
23. (3R)-3-Hydroxytetradecanoyl-[acyl-carrier protein] <=> trans-Tetradec-2-enoyl-[acp]. (3R)-3-Hydroxytetradecanoyl-[acyl-carrier protein] <=> trans-Tetradec-2-enoyl-[acp] + H2O (R04568, EC 4.2.1.59). Catalysed by 3-hydroxyacyl-[acyl-carrier-protein] dehydratase: fabZ.
24. trans-Tetradec-2-enoyl-[acp] <=> Tetradecanoyl-[acp]. Tetradecanoyl-[acp] + NAD+ <=> trans-Tetradec-2-enoyl-[acp] + NADH + H+ (R04966, EC 1.3.1.9). Catalysed by enoyl-[acyl-carrier protein] reductase / trans-2-enoyl-CoA reductase (NAD+): GXM21_06295; enoyl-[acyl-carrier protein] reductase II: fabK, GXM21_08940.
25. Tetradecanoyl-[acp] + Malonyl-[acyl-carrier protein] <=> 3-Oxohexadecanoyl-[acp]. Tetradecanoyl-[acp] + Malonyl-[acyl-carrier protein] <=> 3-Oxohexadecanoyl-[acp] + CO2 + Acyl-carrier protein (R04968, EC 2.3.1.179). Catalysed by 3-oxoacyl-[acyl-carrier-protein] synthase II: fabF.
26. 3-Oxohexadecanoyl-[acp] <=> (3R)-3-Hydroxypalmitoyl-[acyl-carrier protein]. (3R)-3-Hydroxypalmitoyl-[acyl-carrier protein] + NADP+ <=> 3-Oxohexadecanoyl-[acp] + NADPH + H+ (R04543, EC 1.1.1.100). Catalysed by 3-oxoacyl-[acyl-carrier protein] reductase: fabG.
27. (3R)-3-Hydroxypalmitoyl-[acyl-carrier protein] <=> trans-Hexadec-2-enoyl-[acp]. (3R)-3-Hydroxypalmitoyl-[acyl-carrier protein] <=> trans-Hexadec-2-enoyl-[acp] + H2O (R04544, EC 4.2.1.59). Catalysed by 3-hydroxyacyl-[acyl-carrier-protein] dehydratase: fabZ.
28. trans-Hexadec-2-enoyl-[acp] <=> Hexadecanoyl-[acp]. Hexadecanoyl-[acp] + NAD+ <=> trans-Hexadec-2-enoyl-[acp] + NADH + H+ (R04969, EC 1.3.1.9). Catalysed by enoyl-[acyl-carrier protein] reductase / trans-2-enoyl-CoA reductase (NAD+): GXM21_06295; enoyl-[acyl-carrier protein] reductase II: fabK, GXM21_08940.

Cobalamin biosynthesis, anaerobic, uroporphyrinogen III => sirohydrochlorin => cobyrinate a,c-diamide (module M00924, complete in this genome)
1. Uroporphyrinogen III <=> Precorrin 2. 2 S-Adenosyl-L-methionine + Uroporphyrinogen III <=> 2 S-Adenosyl-L-homocysteine + Precorrin 2 (R03194, EC 2.1.1.107). Catalysed by uroporphyrinogen III methyltransferase / synthase: cobA (GXM21_10230).
2. Precorrin 2 <=> Sirohydrochlorin. Precorrin 2 + NAD+ <=> Sirohydrochlorin + NADH + H+ (R03947, EC 1.3.1.76). Catalysed by precorrin-2 dehydrogenase: GXM21_10245.
3. Sirohydrochlorin <=> Cobalt-sirohydrochlorin. Sirohydrochlorin + Cobalt ion <=> Cobalt-sirohydrochlorin + 2 H+ (R05807, EC 4.99.1.3). Catalysed by sirohydrochlorin cobaltochelatase: GXM21_11930.
4. Cobalt-sirohydrochlorin <=> Cobalt-factor III. Cobalt-sirohydrochlorin + S-Adenosyl-L-methionine <=> Cobalt-factor III + S-Adenosyl-L-homocysteine (R05808, EC 2.1.1.151). Catalysed by precorrin-2/cobalt-factor-2 C20-methyltransferase: cobI (GXM21_11925).
5. Cobalt-factor III <=> Cobalt-precorrin 4. S-Adenosyl-L-methionine + Cobalt-factor III + Reduced acceptor <=> S-Adenosyl-L-homocysteine + Cobalt-precorrin 4 + Acceptor (R11580, EC 2.1.1.272). Catalysed by precorrin-3B C17-methyltransferase / cobalt-factor III methyltransferase: cobJ (GXM21_01440).
6. Cobalt-precorrin 4 <=> Cobalt-precorrin 5A. Cobalt-precorrin 4 + S-Adenosyl-L-methionine <=> Cobalt-precorrin 5A + S-Adenosyl-L-homocysteine (R05810, EC 2.1.1.271). Catalysed by precorrin-4/cobalt-precorrin-4 C11-methyltransferase: cobM (GXM21_01430).
7. Cobalt-precorrin 5A <=> Cobalt-precorrin 5B. Cobalt-precorrin 5A + H2O <=> Cobalt-precorrin 5B + Acetaldehyde (R07772, EC 3.7.1.12). Catalysed by cobalt-precorrin 5A hydrolase: GXM21_01435.
8. Cobalt-precorrin 5B <=> Cobalt-precorrin 6. Cobalt-precorrin 5B + S-Adenosyl-L-methionine <=> Cobalt-precorrin 6 + S-Adenosyl-L-homocysteine (R07773, EC 2.1.1.195). Catalysed by cobalt-precorrin-5B (C1)-methyltransferase: cbiD (GXM21_01415).
9. Cobalt-precorrin 6 <=> Cobalt-dihydro-precorrin 6. Cobalt-precorrin 6 + NADH + H+ <=> Cobalt-dihydro-precorrin 6 + NAD+ (R05812, EC 1.3.1.106). Catalysed by precorrin-6A/cobalt-precorrin-6A reductase: GXM21_01445.
10. Cobalt-dihydro-precorrin 6 <=> Cobalt-precorrin 7. Cobalt-dihydro-precorrin 6 + S-Adenosyl-L-methionine <=> Cobalt-precorrin 7 + S-Adenosyl-L-homocysteine + CO2 (R07774, EC 2.1.1.196). Catalysed by cobalt-precorrin-6B (C15)-methyltransferase: cbiT (GXM21_01425).
11. Cobalt-precorrin 7 <=> Cobalt-precorrin 8. Cobalt-precorrin 7 + S-Adenosyl-L-methionine <=> Cobalt-precorrin 8 + S-Adenosyl-L-homocysteine (R07775, EC 2.1.1.289). Catalysed by cobalt-precorrin-7 (C5)-methyltransferase: cbiE (GXM21_01420).
12. Cobalt-precorrin 8 <=> Cobyrinate (R05814, EC 5.4.99.60). Catalysed by precorrin-8X/cobalt-precorrin-8 methylmutase: GXM21_01450.
13. Cobyrinate <=> Cob(II)yrinate a,c diamide. Cobyrinate + 2 L-Glutamine + 2 ATP + 2 H2O <=> Cob(II)yrinate a,c diamide + 2 L-Glutamate + 2 ADP + 2 Orthophosphate (R05815, EC 6.3.5.11). Catalysed by cobyrinic acid a,c-diamide synthase: GXM21_01455.

Citrate cycle (TCA cycle, Krebs cycle) (module M00009, complete in this genome)
1. Acetyl-CoA + Oxaloacetate <=> Citrate. Citrate + CoA <=> Acetyl-CoA + H2O + Oxaloacetate (R00351, EC 2.3.3.1). Catalysed by citrate synthase: GXM21_00695.
2. Citrate <=> Isocitrate. Citrate <=> cis-Aconitate + H2O (R01325, EC 4.2.1.3). Catalysed by aconitate hydratase: GXM21_00700. Then: Isocitrate <=> cis-Aconitate + H2O (R01900, EC 4.2.1.3). Catalysed by aconitate hydratase: GXM21_00700. Alternatively: Citrate <=> Isocitrate (R01324, EC 4.2.1.3). Catalysed by aconitate hydratase: GXM21_00700.
3. Isocitrate <=> 2-Oxoglutarate. Isocitrate + NAD+ <=> 2-Oxoglutarate + CO2 + NADH + H+ (R00709, EC 1.1.1.41). Catalysed by isocitrate dehydrogenase (NAD+): GXM21_00690.
4. 2-Oxoglutarate + Enzyme N6-(lipoyl)lysine => [Dihydrolipoyllysine-residue succinyltransferase] S-succinyldihydrolipoyllysine. Reaction R00621 then R03316 or R01700. No gene is listed for this step.
5. [Dihydrolipoyllysine-residue succinyltransferase] S-succinyldihydrolipoyllysine => Succinyl-CoA + Enzyme N6-(dihydrolipoyl)lysine. Reaction R02570. No gene is listed for this step.
6. Enzyme N6-(dihydrolipoyl)lysine <=> Enzyme N6-(lipoyl)lysine. Enzyme N6-(dihydrolipoyl)lysine + NAD+ <=> Enzyme N6-(lipoyl)lysine + NADH + H+ (R07618, EC 1.8.1.4). Catalysed by dihydrolipoyl dehydrogenase: lpdA (GXM21_00845).
Alternative to steps 4-5: 2-Oxoglutarate <=> Succinyl-CoA. 2 Reduced ferredoxin + Succinyl-CoA + CO2 + 2 H+ <=> 2 Oxidized ferredoxin + 2-Oxoglutarate + CoA (R01197, EC 1.2.7.11, 1.2.7.3). Catalysed by 2-oxoglutarate/2-oxoacid ferredoxin oxidoreductase subunit alpha: GXM21_12330; 2-oxoglutarate/2-oxoacid ferredoxin oxidoreductase subunit beta: GXM21_12335; 2-oxoglutarate ferredoxin oxidoreductase subunit delta: GXM21_12325; 2-oxoglutarate ferredoxin oxidoreductase subunit gamma: GXM21_12340.
7. Succinyl-CoA <=> Succinate. ATP + Succinate + CoA <=> ADP + Orthophosphate + Succinyl-CoA (R00405, EC 6.2.1.5). Catalysed by succinyl-CoA synthetase alpha subunit: sucD (GXM21_10645); succinyl-CoA synthetase beta subunit: sucC (GXM21_10650). Alternatively: Succinyl-CoA + Acetate <=> Acetyl-CoA + Succinate (R10343, EC 2.8.3.18). Catalysed by succinyl-CoA:acetate CoA-transferase: GXM21_09835.
8. Succinate <=> Fumarate. Quinone + Succinate <=> Hydroquinone + Fumarate (R02164, EC 1.3.5.1). Catalysed by succinate dehydrogenase flavoprotein subunit: sdhA (GXM21_09205); succinate dehydrogenase iron-sulfur subunit: sdhB (GXM21_09210); succinate dehydrogenase cytochrome b subunit: GXM21_09200.
9. Fumarate <=> (S)-Malate. (S)-Malate <=> Fumarate + H2O (R01082, EC 4.2.1.2). Catalysed by fumarate hydratase subunit alpha: GXM21_09190; fumarate hydratase subunit beta: GXM21_09195.
10. (S)-Malate <=> Oxaloacetate. (S)-Malate + NAD+ <=> Oxaloacetate + NADH + H+ (R00342, EC 1.1.1.37). Catalysed by malate dehydrogenase: GXM21_02480.

Valine/isoleucine biosynthesis, pyruvate => valine / 2-oxobutanoate => isoleucine (module M00019, complete in this genome)
1. Pyruvate <=> (S)-2-Acetolactate. (S)-2-Acetolactate + CO2 <=> 2 Pyruvate (R00226, EC 2.2.1.6). Catalysed by acetolactate synthase I/II/III large subunit: ilvB (GXM21_09060); acetolactate synthase I/III small subunit: ilvN (GXM21_09065).
2. (S)-2-Acetolactate <=> 3-Hydroxy-3-methyl-2-oxobutanoic acid (R05071, EC 1.1.1.86). Catalysed by ketol-acid reductoisomerase: ilvC (GXM21_09055).
3. 3-Hydroxy-3-methyl-2-oxobutanoic acid => (R)-2,3-Dihydroxy-3-methylbutanoate. (R)-2,3-Dihydroxy-3-methylbutanoate + NADP+ <=> 3-Hydroxy-3-methyl-2-oxobutanoic acid + NADPH + H+ (R04440, EC 1.1.1.86). Catalysed by ketol-acid reductoisomerase: ilvC.
Alternative to steps 2-3: (S)-2-Acetolactate => (R)-2,3-Dihydroxy-3-methylbutanoate. (R)-2,3-Dihydroxy-3-methylbutanoate + NADP+ <=> (S)-2-Acetolactate + NADPH + H+ (R04439, EC 1.1.1.86). Catalysed by ketol-acid reductoisomerase: ilvC.
4. (R)-2,3-Dihydroxy-3-methylbutanoate <=> 3-Methyl-2-oxobutanoic acid. (R)-2,3-Dihydroxy-3-methylbutanoate <=> 3-Methyl-2-oxobutanoic acid + H2O (R04441, EC 4.2.1.9). Catalysed by dihydroxy-acid dehydratase: ilvD (GXM21_11435).
5. 3-Methyl-2-oxobutanoic acid <=> L-Valine. L-Valine + 2-Oxoglutarate <=> 3-Methyl-2-oxobutanoic acid + L-Glutamate (R01214, EC 2.6.1.42). Catalysed by branched-chain amino acid aminotransferase: GXM21_03220.
6. New starting compound: 2-Oxobutanoate <=> (S)-2-Aceto-2-hydroxybutanoate. Pyruvate + 2-Oxobutanoate <=> (S)-2-Aceto-2-hydroxybutanoate + CO2 (R08648, EC 2.2.1.6). Catalysed by acetolactate synthase I/II/III large subunit: ilvB; acetolactate synthase I/III small subunit: ilvN.
7. (S)-2-Aceto-2-hydroxybutanoate <=> (R)-3-Hydroxy-3-methyl-2-oxopentanoate (R05069, EC 1.1.1.86). Catalysed by ketol-acid reductoisomerase: ilvC.
8. (R)-3-Hydroxy-3-methyl-2-oxopentanoate => (R)-2,3-Dihydroxy-3-methylpentanoate. (R)-2,3-Dihydroxy-3-methylpentanoate + NADP+ <=> (R)-3-Hydroxy-3-methyl-2-oxopentanoate + NADPH + H+ (R05068, EC 1.1.1.86). Catalysed by ketol-acid reductoisomerase: ilvC.
9. (R)-2,3-Dihydroxy-3-methylpentanoate <=> (S)-3-Methyl-2-oxopentanoic acid. (R)-2,3-Dihydroxy-3-methylpentanoate <=> (S)-3-Methyl-2-oxopentanoic acid + H2O (R05070, EC 4.2.1.9). Catalysed by dihydroxy-acid dehydratase: ilvD.
10. (S)-3-Methyl-2-oxopentanoic acid <=> L-Isoleucine. L-Isoleucine + 2-Oxoglutarate <=> (S)-3-Methyl-2-oxopentanoic acid + L-Glutamate (R02199, EC 2.6.1.42). Catalysed by branched-chain amino acid aminotransferase: GXM21_03220.

Histidine biosynthesis, PRPP => histidine (module M00026, complete in this genome)
1. 5-Phospho-alpha-D-ribose 1-diphosphate <=> 1-(5-Phospho-D-ribosyl)-ATP. 1-(5-Phospho-D-ribosyl)-ATP + Diphosphate <=> ATP + 5-Phospho-alpha-D-ribose 1-diphosphate (R01071, EC 2.4.2.17). Catalysed by ATP phosphoribosyltransferase: GXM21_03920; ATP phosphoribosyltransferase regulatory subunit: hisZ (GXM21_03910).
2. 1-(5-Phospho-D-ribosyl)-ATP <=> Phosphoribosyl-AMP. 1-(5-Phospho-D-ribosyl)-ATP + H2O <=> Phosphoribosyl-AMP + Diphosphate (R04035, EC 3.6.1.31). Catalysed by phosphoribosyl-AMP cyclohydrolase / phosphoribosyl-ATP pyrophosphohydrolase: GXM21_03955.
3. Phosphoribosyl-AMP <=> 5-(5-Phospho-D-ribosylaminoformimino)-1-(5-phosphoribosyl)-imidazole-4-carboxamide. Phosphoribosyl-AMP + H2O <=> 5-(5-Phospho-D-ribosylaminoformimino)-1-(5-phosphoribosyl)-imidazole-4-carboxamide (R04037, EC 3.5.4.19). Catalysed by phosphoribosyl-AMP cyclohydrolase / phosphoribosyl-ATP pyrophosphohydrolase: GXM21_03955.
4. 5-(5-Phospho-D-ribosylaminoformimino)-1-(5-phosphoribosyl)-imidazole-4-carboxamide <=> N-(5'-Phospho-D-1'-ribulosylformimino)-5-amino-1-(5''-phospho-D-ribosyl)-4-imidazolecarboxamide (R04640, EC 5.3.1.16). Catalysed by phosphoribosylformimino-5-aminoimidazole carboxamide ribotide isomerase: hisA (GXM21_03945).
5. N-(5'-Phospho-D-1'-ribulosylformimino)-5-amino-1-(5''-phospho-D-ribosyl)-4-imidazolecarboxamide <=> D-erythro-1-(Imidazol-4-yl)glycerol 3-phosphate. N-(5'-Phospho-D-1'-ribulosylformimino)-5-amino-1-(5''-phospho-D-ribosyl)-4-imidazolecarboxamide + L-Glutamine <=> D-erythro-1-(Imidazol-4-yl)glycerol 3-phosphate + 1-(5'-Phosphoribosyl)-5-amino-4-imidazolecarboxamide + L-Glutamate (R04558, EC 4.3.2.10). Catalysed by imidazole glycerol-phosphate synthase subunit HisF: hisF (GXM21_03950); imidazole glycerol-phosphate synthase subunit HisH: hisH (GXM21_03940).
6. D-erythro-1-(Imidazol-4-yl)glycerol 3-phosphate <=> 3-(Imidazol-4-yl)-2-oxopropyl phosphate. D-erythro-1-(Imidazol-4-yl)glycerol 3-phosphate <=> 3-(Imidazol-4-yl)-2-oxopropyl phosphate + H2O (R03457, EC 4.2.1.19). Catalysed by imidazoleglycerol-phosphate dehydratase: hisB (GXM21_03935).
7. 3-(Imidazol-4-yl)-2-oxopropyl phosphate <=> L-Histidinol phosphate. L-Histidinol phosphate + 2-Oxoglutarate <=> 3-(Imidazol-4-yl)-2-oxopropyl phosphate + L-Glutamate (R03243, EC 2.6.1.9). Catalysed by histidinol-phosphate aminotransferase: hisC (GXM21_03930).
8. L-Histidinol phosphate <=> L-Histidinol. L-Histidinol phosphate + H2O <=> L-Histidinol + Orthophosphate (R03013, EC 3.1.3.15). Catalysed by histidinol-phosphatase (PHP family): GXM21_00715, GXM21_01395, GXM21_10840.
9. L-Histidinol <=> L-Histidinal. L-Histidinol + NAD+ <=> L-Histidinal + NADH + H+ (R03012, EC 1.1.1.23). Catalysed by histidinol dehydrogenase: hisD (GXM21_03925).
10. L-Histidinal <=> L-Histidine. L-Histidinal + H2O + NAD+ <=> L-Histidine + NADH + H+ (R01163, EC 1.1.1.23). Catalysed by histidinol dehydrogenase: hisD.

Glycolysis (Embden-Meyerhof pathway), glucose => pyruvate (module M00001, complete in this genome)
1. alpha-D-Glucose <=> alpha-D-Glucose 6-phosphate. ATP + alpha-D-Glucose <=> ADP + alpha-D-Glucose 6-phosphate (R01786, EC 2.7.1.1). Catalysed by hexokinase: GXM21_12080.
2. alpha-D-Glucose 6-phosphate <=> D-Fructose 6-phosphate (R13199, EC 5.3.1.9). Catalysed by glucose-6-phosphate isomerase: GXM21_10805.
3. D-Fructose 6-phosphate <=> D-Fructose 1,6-bisphosphate. ATP + D-Fructose 6-phosphate <=> ADP + D-Fructose 1,6-bisphosphate (R00756, EC 2.7.1.11). Catalysed by 6-phosphofructokinase 1: pfkA (GXM21_02415), pfkA (GXM21_12455).
4. D-Fructose 1,6-bisphosphate <=> Glycerone phosphate + D-Glyceraldehyde 3-phosphate (R01068, EC 4.1.2.13). Catalysed by fructose-bisphosphate aldolase, class II: GXM21_00145, GXM21_02780, fba (GXM21_03365), GXM21_05020.
5. Glycerone phosphate <=> D-Glyceraldehyde 3-phosphate. D-Glyceraldehyde 3-phosphate <=> Glycerone phosphate (R01015, EC 5.3.1.1). Catalysed by triosephosphate isomerase (TIM): GXM21_06080.
6. D-Glyceraldehyde 3-phosphate <=> 3-Phospho-D-glyceroyl phosphate. D-Glyceraldehyde 3-phosphate + Orthophosphate + NAD+ <=> 3-Phospho-D-glyceroyl phosphate + NADH + H+ (R01061, EC 1.2.1.12). Catalysed by glyceraldehyde 3-phosphate dehydrogenase (phosphorylating): gap (GXM21_06070).
7. 3-Phospho-D-glyceroyl phosphate <=> 3-Phospho-D-glycerate. ATP + 3-Phospho-D-glycerate <=> ADP + 3-Phospho-D-glyceroyl phosphate (R01512, EC 2.7.2.3). Catalysed by phosphoglycerate kinase: GXM21_06075.
8. 3-Phospho-D-glycerate <=> 2-Phospho-D-glycerate. 2-Phospho-D-glycerate <=> 3-Phospho-D-glycerate (R01518, EC 5.4.2.12). Catalysed by 2,3-bisphosphoglycerate-independent phosphoglycerate mutase: GXM21_06085.
9. 2-Phospho-D-glycerate <=> Phosphoenolpyruvate. 2-Phospho-D-glycerate <=> Phosphoenolpyruvate + H2O (R00658, EC 4.2.1.11). Catalysed by enolase 1/2/3: eno (GXM21_06105).
10. Phosphoenolpyruvate <=> Pyruvate. ATP + Pyruvate <=> ADP + Phosphoenolpyruvate (R00200, EC 2.7.1.40). Catalysed by pyruvate kinase: pyk (GXM21_06100).

Cobalamin biosynthesis, cobyrinate a,c-diamide => cobalamin (module M00122, complete in this genome)
1. Cob(II)yrinate a,c diamide <=> Adenosyl cobyrinate a,c diamide. 2 ATP + 2 Cob(II)yrinate a,c diamide + [Reduced NADPH---hemoprotein reductase] <=> 2 Triphosphate + 2 Adenosyl cobyrinate a,c diamide + [Oxidized NADPH---hemoprotein reductase] (R12184, EC 2.5.1.17). Catalysed by cob(I)alamin adenosyltransferase: GXM21_03640; cob(I)alamin adenosyltransferase: GXM21_00540, cobO (GXM21_11895).
2. Adenosyl cobyrinate a,c diamide <=> Adenosyl cobyrinate hexaamide. Adenosyl cobyrinate a,c diamide + 4 L-Glutamine + 4 ATP + 4 H2O <=> Adenosyl cobyrinate hexaamide + 4 L-Glutamate + 4 Orthophosphate + 4 ADP (R05225, EC 6.3.5.10). Catalysed by adenosylcobyric acid synthase: GXM21_01460.
3. Adenosyl cobyrinate hexaamide <=> Adenosyl cobinamide. ATP + Adenosyl cobyrinate hexaamide + (R)-1-Aminopropan-2-ol <=> ADP + Orthophosphate + Adenosyl cobinamide (R07302, EC 6.3.1.10). Catalysed by adenosylcobinamide-phosphate synthase: GXM21_11890.
4. Adenosyl cobinamide <=> Adenosyl cobinamide phosphate. Adenosyl cobinamide + ATP <=> Adenosyl cobinamide phosphate + ADP (R05221, EC 2.7.1.156). Catalysed by adenosylcobinamide kinase / adenosylcobinamide-phosphate guanylyltransferase: cobU (GXM21_01675). Alternatively: Adenosyl cobinamide + GTP <=> Adenosyl cobinamide phosphate + GDP (R06558, EC 2.7.1.156). Catalysed by adenosylcobinamide kinase / adenosylcobinamide-phosphate guanylyltransferase: cobU.
Alternative to steps 3-4: Adenosyl cobyrinate hexaamide <=> Adenosyl cobinamide phosphate. Adenosyl cobyrinate hexaamide + D-1-Aminopropan-2-ol O-phosphate + ATP <=> Adenosyl cobinamide phosphate + ADP + Orthophosphate (R06529, EC 6.3.1.10). Catalysed by adenosylcobinamide-phosphate synthase: GXM21_11890.
5. Adenosyl cobinamide phosphate <=> Adenosine-GDP-cobinamide. Adenosyl cobinamide phosphate + GTP <=> Adenosine-GDP-cobinamide + Diphosphate (R05222, EC 2.7.7.62). Catalysed by adenosylcobinamide kinase / adenosylcobinamide-phosphate guanylyltransferase: cobU.
6. New starting compound: Dimethylbenzimidazole <=> N1-(5-Phospho-alpha-D-ribosyl)-5,6-dimethylbenzimidazole. Nicotinate D-ribonucleotide + Dimethylbenzimidazole <=> Nicotinate + N1-(5-Phospho-alpha-D-ribosyl)-5,6-dimethylbenzimidazole + H+ (R04148, EC 2.4.2.21). Catalysed by nicotinate-nucleotide--dimethylbenzimidazole phosphoribosyltransferase: cobT (GXM21_00115).
7. N1-(5-Phospho-alpha-D-ribosyl)-5,6-dimethylbenzimidazole <=> alpha-Ribazole. N1-(5-Phospho-alpha-D-ribosyl)-5,6-dimethylbenzimidazole + H2O <=> alpha-Ribazole + Orthophosphate (R04594, EC 3.1.3.73). Catalysed by alpha-ribazole phosphatase: GXM21_01665.
8. Adenosine-GDP-cobinamide + alpha-Ribazole <=> Cobamide coenzyme. Cobamide coenzyme + GMP <=> Adenosine-GDP-cobinamide + alpha-Ribazole (R05223, EC 2.7.8.26). Catalysed by adenosylcobinamide-GDP ribazoletransferase: cobS (GXM21_01670).

Lysine biosynthesis, DAP aminotransferase pathway, aspartate => lysine (module M00527, complete in this genome)
1. L-Aspartate <=> 4-Phospho-L-aspartate. ATP + L-Aspartate <=> ADP + 4-Phospho-L-aspartate (R00480, EC 2.7.2.4). Catalysed by aspartate kinase: GXM21_06665.
2. 4-Phospho-L-aspartate <=> L-Aspartate 4-semialdehyde. L-Aspartate 4-semialdehyde + Orthophosphate + NADP+ <=> 4-Phospho-L-aspartate + NADPH + H+ (R02291, EC 1.2.1.11). Catalysed by aspartate-semialdehyde dehydrogenase: GXM21_03275.
3. L-Aspartate 4-semialdehyde <=> (2S,4S)-4-Hydroxy-2,3,4,5-tetrahydrodipicolinate. L-Aspartate 4-semialdehyde + Pyruvate <=> (2S,4S)-4-Hydroxy-2,3,4,5-tetrahydrodipicolinate + H2O (R10147, EC 4.3.3.7). Catalysed by 4-hydroxy-tetrahydrodipicolinate synthase: dapA (GXM21_00665), GXM21_06595.
4. (2S,4S)-4-Hydroxy-2,3,4,5-tetrahydrodipicolinate <=> 2,3,4,5-Tetrahydrodipicolinate. 2,3,4,5-Tetrahydrodipicolinate + NAD+ + H2O <=> (2S,4S)-4-Hydroxy-2,3,4,5-tetrahydrodipicolinate + NADH + H+ (R04198, EC 1.17.1.8). Catalysed by 4-hydroxy-tetrahydrodipicolinate reductase: GXM21_03270. Alternatively: 2,3,4,5-Tetrahydrodipicolinate + NADP+ + H2O <=> (2S,4S)-4-Hydroxy-2,3,4,5-tetrahydrodipicolinate + NADPH + H+ (R04199, EC 1.17.1.8). Catalysed by 4-hydroxy-tetrahydrodipicolinate reductase: GXM21_03270.
5. 2,3,4,5-Tetrahydrodipicolinate <=> LL-2,6-Diaminoheptanedioate. LL-2,6-Diaminoheptanedioate + 2-Oxoglutarate <=> 2,3,4,5-Tetrahydrodipicolinate + L-Glutamate + H2O (R07613, EC 2.6.1.83). Catalysed by LL-diaminopimelate aminotransferase: GXM21_03810.
6. LL-2,6-Diaminoheptanedioate <=> meso-2,6-Diaminoheptanedioate (R02735, EC 5.1.1.7). Catalysed by diaminopimelate epimerase: GXM21_06725.
7. meso-2,6-Diaminoheptanedioate <=> L-Lysine. meso-2,6-Diaminoheptanedioate <=> L-Lysine + CO2 (R00451, EC 4.1.1.20). Catalysed by diaminopimelate decarboxylase: lysA (GXM21_09690).

Gluconeogenesis, oxaloacetate => fructose-6P (module M00003, complete in this genome)
1. Oxaloacetate <=> Phosphoenolpyruvate. ATP + Oxaloacetate <=> ADP + Phosphoenolpyruvate + CO2 (R00341, EC 4.1.1.49). Catalysed by phosphoenolpyruvate carboxykinase (ATP): pckA (GXM21_07075).
2. Phosphoenolpyruvate <=> 2-Phospho-D-glycerate. Reaction R00658 (eno), as in step 9 of module M00001.
3. 2-Phospho-D-glycerate <=> 3-Phospho-D-glycerate. Reaction R01518 (GXM21_06085), as in step 8 of module M00001.
4. 3-Phospho-D-glycerate <=> 3-Phospho-D-glyceroyl phosphate. Reaction R01512 (GXM21_06075), as in step 7 of module M00001.
5. 3-Phospho-D-glyceroyl phosphate <=> D-Glyceraldehyde 3-phosphate. Reaction R01061 (gap), as in step 6 of module M00001.
6. D-Glyceraldehyde 3-phosphate <=> Glycerone phosphate. Reaction R01015 (GXM21_06080), as in step 5 of module M00001.
7. Glycerone phosphate + D-Glyceraldehyde 3-phosphate <=> D-Fructose 1,6-bisphosphate. Reaction R01068 (GXM21_00145, GXM21_02780, fba, GXM21_05020), as in step 4 of module M00001.
8. D-Fructose 1,6-bisphosphate <=> D-Fructose 6-phosphate. D-Fructose 1,6-bisphosphate + H2O <=> D-Fructose 6-phosphate + Orthophosphate (R00762, EC 3.1.3.11). Catalysed by fructose-1,6-bisphosphatase III: GXM21_01245.

PreQ1 biosynthesis, GTP => 7-Aminomethyl-7-deazaguanine (module M00988, complete in this genome)
1. GTP <=> Formamidopyrimidine nucleoside triphosphate. GTP + H2O <=> Formamidopyrimidine nucleoside triphosphate (R00428, EC 3.5.4.16). Catalysed by GTP cyclohydrolase IB: GXM21_05345.
2. Formamidopyrimidine nucleoside triphosphate <=> 2,5-Diaminopyrimidine nucleoside triphosphate. Formamidopyrimidine nucleoside triphosphate + H2O <=> 2,5-Diaminopyrimidine nucleoside triphosphate + Formate (R05046, EC 3.5.4.16). Catalysed by GTP cyclohydrolase IB: GXM21_05345.
3. 2,5-Diaminopyrimidine nucleoside triphosphate <=> 2,5-Diamino-6-(5'-triphosphoryl-3',4'-trihydroxy-2'-oxopentyl)-amino-4-oxopyrimidine (R05048, EC 3.5.4.16). Catalysed by GTP cyclohydrolase IB: GXM21_05345.
4. 2,5-Diamino-6-(5'-triphosphoryl-3',4'-trihydroxy-2'-oxopentyl)-amino-4-oxopyrimidine <=> 7,8-Dihydroneopterin 3'-triphosphate. 7,8-Dihydroneopterin 3'-triphosphate + H2O <=> 2,5-Diamino-6-(5'-triphosphoryl-3',4'-trihydroxy-2'-oxopentyl)-amino-4-oxopyrimidine (R04639, EC 3.5.4.16). Catalysed by GTP cyclohydrolase IB: GXM21_05345.
5. 7,8-Dihydroneopterin 3'-triphosphate <=> 6-Carboxy-5,6,7,8-tetrahydropterin. 7,8-Dihydroneopterin 3'-triphosphate + H2O <=> 6-Carboxy-5,6,7,8-tetrahydropterin + Acetaldehyde + Triphosphate (R09959, EC 4.1.2.50). Catalysed by 6-pyruvoyltetrahydropterin/6-carboxytetrahydropterin synthase: queD (GXM21_09240).
6. 6-Carboxy-5,6,7,8-tetrahydropterin <=> 7-Carboxy-7-carbaguanine. 6-Carboxy-5,6,7,8-tetrahydropterin <=> 7-Carboxy-7-carbaguanine + Ammonia (R10002, EC 4.3.99.3). Catalysed by 7-carboxy-7-deazaguanine synthase: GXM21_09235.
7. 7-Carboxy-7-carbaguanine <=> 7-Cyano-7-carbaguanine. 2 ATP + Ammonia + 7-Carboxy-7-carbaguanine <=> 2 AMP + 2 Diphosphate + 7-Cyano-7-carbaguanine (R09978, EC 6.3.4.20). Catalysed by 7-cyano-7-deazaguanine synthase: queC (GXM21_05340).
8. 7-Cyano-7-carbaguanine <=> 7-Aminomethyl-7-carbaguanine. 7-Aminomethyl-7-carbaguanine + 2 NADP+ <=> 7-Cyano-7-carbaguanine + 2 NADPH + 2 H+ (R07605, EC 1.7.1.13). Catalysed by 7-cyano-7-deazaguanine reductase: queF (GXM21_00545).

UDP-MurNAc biosynthesis, Fru-6P => UDP-MurNAc (module M00995, complete in this genome)
1. D-Fructose 6-phosphate <=> D-Glucosamine 6-phosphate. L-Glutamine + D-Fructose 6-phosphate <=> L-Glutamate + D-Glucosamine 6-phosphate (R00768, EC 2.6.1.16). Catalysed by glutamine---fructose-6-phosphate transaminase (isomerizing): glmS (GXM21_03470).
2. D-Glucosamine 6-phosphate <=> alpha-D-Glucosamine 1-phosphate. alpha-D-Glucosamine 1-phosphate <=> D-Glucosamine 6-phosphate (R02060, EC 5.4.2.10). Catalysed by phosphoglucosamine mutase: GXM21_03465.
3. alpha-D-Glucosamine 1-phosphate <=> N-Acetyl-alpha-D-glucosamine 1-phosphate. Acetyl-CoA + alpha-D-Glucosamine 1-phosphate <=> CoA + N-Acetyl-alpha-D-glucosamine 1-phosphate (R05332, EC 2.3.1.157). Catalysed by bifunctional UDP-N-acetylglucosamine pyrophosphorylase / glucosamine-1-phosphate N-acetyltransferase: glmU (GXM21_12015).
4. N-Acetyl-alpha-D-glucosamine 1-phosphate <=> UDP-N-acetyl-alpha-D-glucosamine. UTP + N-Acetyl-alpha-D-glucosamine 1-phosphate <=> Diphosphate + UDP-N-acetyl-alpha-D-glucosamine (R00416, EC 2.7.7.23). Catalysed by bifunctional UDP-N-acetylglucosamine pyrophosphorylase / glucosamine-1-phosphate N-acetyltransferase: glmU.
5. UDP-N-acetyl-alpha-D-glucosamine <=> UDP-N-acetyl-3-(1-carboxyvinyl)-D-glucosamine. Phosphoenolpyruvate + UDP-N-acetyl-alpha-D-glucosamine <=> UDP-N-acetyl-3-(1-carboxyvinyl)-D-glucosamine + Orthophosphate (R00660, EC 2.5.1.7). Catalysed by UDP-N-acetylglucosamine 1-carboxyvinyltransferase: murA (GXM21_00100).
6. UDP-N-acetyl-3-(1-carboxyvinyl)-D-glucosamine <=> UDP-N-acetylmuramate. UDP-N-acetylmuramate + NAD+ <=> UDP-N-acetyl-3-(1-carboxyvinyl)-D-glucosamine + NADH + H+ (R03191, EC 1.3.1.98). Catalysed by UDP-N-acetylmuramate dehydrogenase: murB (GXM21_11610). Alternatively: UDP-N-acetylmuramate + NADP+ <=> UDP-N-acetyl-3-(1-carboxyvinyl)-D-glucosamine + NADPH + H+ (R03192, EC 1.3.1.98). Catalysed by UDP-N-acetylmuramate dehydrogenase: murB.

Shikimate pathway, phosphoenolpyruvate + erythrose-4P => chorismate (module M00022, complete in this genome)
1. Phosphoenolpyruvate + D-Erythrose 4-phosphate <=> 2-Dehydro-3-deoxy-D-arabino-heptonate 7-phosphate. Phosphoenolpyruvate + D-Erythrose 4-phosphate + H2O <=> 2-Dehydro-3-deoxy-D-arabino-heptonate 7-phosphate + Orthophosphate (R01826, EC 2.5.1.54). Catalysed by 3-deoxy-7-phosphoheptulonate synthase: aroF (GXM21_02355), aroF (GXM21_10865).
2. 2-Dehydro-3-deoxy-D-arabino-heptonate 7-phosphate <=> 3-Dehydroquinate. 2-Dehydro-3-deoxy-D-arabino-heptonate 7-phosphate <=> 3-Dehydroquinate + Orthophosphate (R03083, EC 4.2.3.4). Catalysed by 3-dehydroquinate synthase: GXM21_08970.
3. 3-Dehydroquinate <=> 3-Dehydroshikimate. 3-Dehydroquinate <=> 3-Dehydroshikimate + H2O (R03084, EC 4.2.1.10). Catalysed by 3-dehydroquinate dehydratase II: aroQ (GXM21_06540).
4. 3-Dehydroshikimate <=> Shikimate. Reaction R02413. No gene is listed for this step.
5. Shikimate <=> Shikimate 3-phosphate. ATP + Shikimate <=> ADP + Shikimate 3-phosphate (R02412, EC 2.7.1.71). Catalysed by shikimate kinase: GXM21_08965.
6. Shikimate 3-phosphate <=> 5-O-(1-Carboxyvinyl)-3-phosphoshikimate. Phosphoenolpyruvate + Shikimate 3-phosphate <=> Orthophosphate + 5-O-(1-Carboxyvinyl)-3-phosphoshikimate (R03460, EC 2.5.1.19). Catalysed by 3-phosphoshikimate 1-carboxyvinyltransferase: aroA (GXM21_09045).
7. 5-O-(1-Carboxyvinyl)-3-phosphoshikimate <=> Chorismate. 5-O-(1-Carboxyvinyl)-3-phosphoshikimate <=> Chorismate + Orthophosphate (R01714, EC 4.2.3.5). Catalysed by chorismate synthase: aroC (GXM21_08960).

Tryptophan biosynthesis, chorismate => tryptophan (module M00023, complete in this genome)
1. Chorismate <=> Anthranilate. Chorismate + Ammonia <=> Anthranilate + Pyruvate + H2O (R00985, EC 4.1.3.27). Catalysed by anthranilate synthase component I: trpE (GXM21_12370); anthranilate synthase component II: GXM21_12365. Alternatively: Chorismate + L-Glutamine <=> Anthranilate + Pyruvate + L-Glutamate (R00986, EC 4.1.3.27). Catalysed by anthranilate synthase component I: trpE; anthranilate synthase component II: GXM21_12365.
2. Anthranilate <=> N-(5-Phospho-D-ribosyl)anthranilate. N-(5-Phospho-D-ribosyl)anthranilate + Diphosphate <=> Anthranilate + 5-Phospho-alpha-D-ribose 1-diphosphate (R01073, EC 2.4.2.18). Catalysed by anthranilate phosphoribosyltransferase: trpD (GXM21_12360).
3. N-(5-Phospho-D-ribosyl)anthranilate <=> 1-(2-Carboxyphenylamino)-1-deoxy-D-ribulose 5-phosphate (R03509, EC 5.3.1.24). Catalysed by indole-3-glycerol phosphate synthase / phosphoribosylanthranilate isomerase: trpCF (GXM21_12355).
